Roseibacterium-elongatum (paromita98/RECONSTRUCTION-OF-GENOME-SCALE-METABOLIC-MODEL): 4-aminobutanoate degradation III
Organism: Roseicyclus elongatus
4 reactions and 8 genes.

1. Succinate-semialdehyde:NAD+ oxidoreductase, EC 1.2.1.24
   H2O + NAD + 4-Oxobutanoate -> 2 H+ + NADH + Succinate  (cytosol)
   Genes: NZ_CP004372_1_1262271_1260901 or NZ_CP004372_1_2198498_2197077 or NZ_CP004372_1_3537397_3536012 or NZ_CP004372_1_561563_560139 or NZ_CP004372_1_776110_774680

2. Succinate-semialdehyde:NADP+ oxidoreductase, EC 1.2.1.79
   H2O + NADP + 4-Oxobutanoate -> 2 H+ + NADPH + Succinate  (cytosol)
   Genes: NZ_CP004372_1_1262262_1260847 or NZ_CP004372_1_1632638_1631514 or NZ_CP004372_1_2198498_2197077 or NZ_CP004372_1_3537397_3536009 or NZ_CP004372_1_561563_560139 or NZ_CP004372_1_776110_774680

3. 4-hydroxybutanoate:NADP+ oxidoreductase, EC 1.2.1.16
   H+ + NADPH + 4-Oxobutanoate -> NADP + 4-Hydroxybutanoate  (cytosol)
   Genes: NZ_CP004372_1_1262271_1260901 or NZ_CP004372_1_2198498_2197077

4. 4-Hydroxybutanoate:NAD+ oxidoreductase, EC 1.2.1.16
   H+ + NADH + 4-Oxobutanoate <-> NAD + 4-Hydroxybutanoate  (cytosol)
   Genes: NZ_CP004372_1_1262271_1260901 or NZ_CP004372_1_2198498_2197077

Genes: NZ_CP004372_1_1262271_1260901, NZ_CP004372_1_2198498_2197077, NZ_CP004372_1_3537397_3536012, NZ_CP004372_1_561563_560139, NZ_CP004372_1_776110_774680, NZ_CP004372_1_1262262_1260847, NZ_CP004372_1_1632638_1631514, NZ_CP004372_1_3537397_3536009